Pathway: Sulfur relay system - Ruegeria sp. YS9
KEGG pathway ruy04122
Organism: Ruegeria sp. YS9 (Prokaryotes > Bacteria > Alphaproteobacteria > Ruegeria)
Projected from a reference pathway through KEGG orthologs, so not all of it need apply to this organism.
Only part of this genome's gene assignments is listed here.
Class: Genetic Information Processing > Folding, sorting and degradation

Genes:
  mnmA (NOR97_07295): tRNA-uridine 2-sulfurtransferase [K00566; EC 2.8.1.13]
  sseA (NOR97_15920): thiosulfate/3-mercaptopyruvate sulfurtransferase [K01011; EC 2.8.1.1, 2.8.1.2]
  thiS (NOR97_15625): sulfur carrier protein [K03154]
  moaC (NOR97_08200): cyclic pyranopterin monophosphate synthase [K03637; EC 4.6.1.17]
  moaB (NOR97_00660): molybdopterin adenylyltransferase [K03638; EC 2.7.7.75]
  moaA (NOR97_10450): GTP 3',8-cyclase [K03639; EC 4.1.99.22]
